Organism: Homo sapiens
Category: Metabolic

Reactions and transport
1. NADH + Dihydroxyacetone phosphate + Hydrogen Ion => NAD + Glycerol 3-phosphate; catalyst: Glycerol-3-phosphate dehydrogenase [NAD(+)], cytoplasmic (GPD1)
2. Isoeicosanoyl-CoA + Glycerol 3-phosphate => Coenzyme A + LPA(i-20:0/0:0); catalyst: Glycerol-3-phosphate acyltransferase 1, mitochondrial (GPAM)
3. LPA(i-20:0/0:0) + Isoeicosanoyl-CoA => Coenzyme A + PA(i-20:0/i-20:0); catalyst: 1-acyl-sn-glycerol-3-phosphate acyltransferase alpha (AGPAT1)
4. Water + PA(i-20:0/i-20:0) => DG(i-20:0/i-20:0/0:0) + Phosphate; catalyst: Phosphatidate phosphatase LPIN1 (LPIN1)
5. Isohexadecanoyl-CoA + DG(i-20:0/i-20:0/0:0) => Coenzyme A + TG(i-20:0/i-20:0/i-16:0); catalyst: Diacylglycerol O-acyltransferase 1 (DGAT1)

Linked pathways
Glycolysis via Dihydroxyacetone phosphate

Proteins
Glycerol-3-phosphate acyltransferase 1, mitochondrial (GPAM, Q9HCL2); Glycerol-3-phosphate dehydrogenase [NAD(+)], cytoplasmic (GPD1, P21695); 1-acyl-sn-glycerol-3-phosphate acyltransferase alpha (AGPAT1, Q99943); Diacylglycerol O-acyltransferase 1 (DGAT1, O75907); Phosphatidate phosphatase LPIN1 (LPIN1, Q14693)

Metabolites
Coenzyme A; DG(i-20:0/i-20:0/0:0); Dihydroxyacetone phosphate; Glycerol 3-phosphate; Hydrogen Ion; Isoeicosanoyl-CoA; Isohexadecanoyl-CoA; LPA(i-20:0/0:0); NAD; NADH; PA(i-20:0/i-20:0); Phosphate; TG(i-20:0/i-20:0/i-16:0); Water

Summary
A triglyceride (TG, triacylglycerol, TAG, or triacylglyceride) is an ester derived from glycerol and three fatty acids. Triglycerides are the main constituents of body fat in humans and other animals, as well as vegetable fat. They are also present in the blood to enable the bidirectional transference of adipose fat and blood glucose from the liver, and are a major component of human skin oils. (Wikipedia) De novo biosynthesis of triglycerides is also known as the phosphatidic acid pathway, and it is mainly associated with the liver and adipose tissue. All membrane-localized enzymes are coloured dark green in the image. First, dihydroxyacetone phosphate (or glycerone phosphate) from glycolysis is used by the cytosolic enzyme glycerol-3-phosphate dehydrogenase [NAD(+)] to synthesize sn-glycerol 3-phosphate. Second, the mitochondrial outer membrane enzyme glycerol-3-phosphate acyltransferase esterifies an acyl-group to the sn-1 position of sn-glycerol 3-phosphate to form 1-acyl-sn-glycerol 3-phosphate (lysophosphatidic acid or LPA). The next three steps are localized to the endoplasmic reticulum membrane. The enzyme 1-acyl-sn-glycerol-3-phosphate acyltransferase converts LPA into phosphatidic acid (1,2-diacyl-sn-glycerol 3-phosphate) by esterifying an acyl-group to the sn-2 position of the glycerol backbone. Next, magnesium-dependent phosphatidate phosphatase catalyzes the conversion of phosphatidic acid into diacylglycerol. Last, the enzyme diacylglycerol O-acyltransferase synthesizes triacylglycerol from diacylglycerol and a fatty acyl-CoA.

References
PMID 18238778, PMID 21873652, PMID 16214399, PMID 8944226, PMID 24549054, PMID 7772607, PMID 14702039, PMID 17974005

Pathway: De Novo Triacylglycerol Biosynthesis TG(i-20:0/i-20:0/i-16:0) (SMP0040613, PW041517)